N-glycan degradation in Escherichia coli DEC15B
Subsystem of AGORA2 Escherichia coli DEC15B, a genome-scale metabolic model of Escherichia coli DEC15B, version 2.01. It holds 6 reactions and 6 genes.

reaction | equation | compartment | EC | gene rule | PMID
ANANBGANANT: CMP-N-acetylneuraminate:alpha-N-acetylneuraminyl-2,3-beta-D-galactoside alpha-2,8-N-acetylneuraminyltransferase | CMP-N-acetyl-beta-neuraminate(2-) + alpha-N-acetylneuraminosyl-(2->3)-beta-D-galactosyl-(1->4)-beta-D-glucosylceramide(1-) <=> CMP + GD3 + H+ | cytosol | - | WP_000347237.1 or BE29_RS22605 | -
ANANGAANT: CMP-N-acetylneuraminate:alpha-N-acetylneuraminyl-2,3-beta-D-galactoside alpha-2,8-N-acetylneuraminyltransferase | alpha-N-Acetylneuraminyl-2,3-beta-D-galactosyl-R + CMP-N-acetyl-beta-neuraminate(2-) <=> alpha-N-Acetylneuraminyl-2,8-alpha-N-acetylneuraminyl-2,3-beta-D- galactosyl-R + CMP + H+ | cytosol | - | WP_000347237.1 or BE29_RS22605 | -
ANH: Acylneuraminyl hydrolase | N-acetylneuraminate + GT1b <=> GQ1 + H2O | cytosol | - | WP_000871517.1 | -
ANMNLH: Acylneuraminyl hydrolase | N-acetylneuraminate + D-galactosyl-N-acylsphingosine + H+ <=> N-Acetylneuraminyl-Galactosylceramide + H2O | cytosol | - | WP_000871517.1 | -
GAGDGGCGH: D-Galactosyl-N-acetyl-D-galactosaminyl-(N-acetylneuraminyl)-D- galactosyl-D-glucosylceramide galactohydrolase | ganglioside GM1 + H2O <=> N-Acetyl-D-galactosaminyl-1,4-beta-N-acetylneuraminyl-2,3-alpha-D- galactosyl-1,4-beta-D-glucosylceramide + D-Galactose | cytosol | - | BE29_RS22955 | -
GALGGT: UDP-alpha-D-galactose:D-galactosyl-(1->4)-beta-D-glucosyl-R 3-beta-galactosyltransferase | D-Galactosyl-1,4-beta-D-glucosyl-R + UDP-D-galactose(2-) <=> D-Galactosyl-1,3-beta-D-galactosyl-1,4-beta-D-glucosyl-R + H+ + UDP | cytosol | - | BE29_RS23720 or WP_000139667.1 | -